Tryptophan metabolism - Rhodococcus sp. WB9
KEGG pathway rhwb00380
Organism: Rhodococcus sp. WB9 (Prokaryotes > Bacteria > Actinomycetota > Rhodococcus)
Derived from the reference map by orthology, which does not show that the pathway is active here.
Class: Metabolism > Amino acid metabolism

Tryptophan metabolism, tryptophan => kynurenine => 2-aminomuconate (module M00038, partly present):
Step 1: L-Tryptophan => L-Formylkynurenine. L-Tryptophan + Oxygen <=> L-Formylkynurenine (R00678, EC 1.13.11.11). Catalysed by tryptophan 2,3-dioxygenase: FND50_27170.
Step 2: L-Formylkynurenine => L-Kynurenine. Reaction R01959. No gene is listed for this step.
Step 3: L-Kynurenine => 3-Hydroxy-L-kynurenine. Reaction R01960. No gene is listed for this step.
Step 4: 3-Hydroxy-L-kynurenine => 3-Hydroxyanthranilate. 3-Hydroxy-L-kynurenine + H2O <=> 3-Hydroxyanthranilate + L-Alanine (R02668, EC 3.7.1.3). Catalysed by kynureninase: kynU (FND50_27165).
Step 5: 3-Hydroxyanthranilate => 2-Amino-3-carboxymuconate semialdehyde. Reaction R02665. No gene is listed for this step.
Step 6: 2-Amino-3-carboxymuconate semialdehyde => 2-Aminomuconate semialdehyde. 2-Amino-3-carboxymuconate semialdehyde <=> 2-Aminomuconate semialdehyde + CO2 (R04323, EC 4.1.1.45). Catalysed by aminocarboxymuconate-semialdehyde decarboxylase: FND50_05700.
Step 7: 2-Aminomuconate semialdehyde => 2-Aminomuconate. 2-Aminomuconate semialdehyde + NAD+ + H2O <=> 2-Aminomuconate + H+ + NADH (R03889, EC 1.2.1.32). Catalysed by aminomuconate-semialdehyde/2-hydroxymuconate-6-semialdehyde dehydrogenase: FND50_01600.

Further reactions:
* 3-Hydroxyanthranilate => Cinnavalininate. 2 3-Hydroxyanthranilate + 4 Oxygen <=> Cinnavalininate + 2 Superoxide + 2 Hydrogen peroxide + 2 H+ (R02670, EC 1.11.1.21, 1.11.1.6). Catalysed by catalase: FND50_03765, FND50_11495, FND50_12005, FND50_20475, FND50_20910, FND50_35315; catalase-peroxidase: katG (FND50_09070).
* Indole-3-acetaldehyde => Indole-3-acetate. Indole-3-acetaldehyde + NAD+ + H2O <=> Indole-3-acetate + NADH + H+ (R02678, EC 1.2.1.3). Catalysed by aldehyde dehydrogenase (NAD+): FND50_06165, FND50_08645, FND50_17015, FND50_21585, FND50_32705, FND50_33410, FND50_33505, FND50_33510, FND50_33610.
* (Indol-3-yl)acetamide => Indole-3-acetate. (Indol-3-yl)acetamide + H2O <=> Indole-3-acetate + Ammonia (R03096, EC 3.5.1.4). Catalysed by amidase: FND50_02320, FND50_04260, FND50_06815, FND50_12555, FND50_21415, FND50_24170, FND50_33730, FND50_35795.
* 3-Indoleacetonitrile => Indole-3-acetate. 3-Indoleacetonitrile + 2 H2O <=> Indole-3-acetate + Ammonia (R03093, EC 3.5.5.1). Catalysed by nitrilase: FND50_34100.
* 3-Indoleacetonitrile => (Indol-3-yl)acetamide. (Indol-3-yl)acetamide <=> 3-Indoleacetonitrile + H2O (R04020, EC 4.2.1.84). Catalysed by nitrile hydratase subunit alpha: nthA (FND50_21425); nitrile hydratase subunit beta: nthB (FND50_21420).
* L-Formylkynurenine => Formylanthranilate. L-Formylkynurenine + H2O <=> Formylanthranilate + L-Alanine (R03936, EC 3.7.1.3). Catalysed by kynureninase: kynU.
* L-Kynurenine => Anthranilate. L-Kynurenine + H2O <=> Anthranilate + L-Alanine (R00987, EC 3.7.1.3). Catalysed by kynureninase: kynU.
* 3-Hydroxykynurenamine => 4,8-Dihydroxyquinoline. 3-Hydroxykynurenamine + Oxygen <=> 4,8-Dihydroxyquinoline + Ammonia + Hydrogen peroxide (R04907, EC 1.4.3.4). Catalysed by monoamine oxidase: FND50_26990.
* 2-Oxoadipate => Glutaryl-CoA. 2-Oxoadipate + CoA + NAD+ <=> Glutaryl-CoA + CO2 + NADH + H+ (R01933, EC 1.2.1.-). Catalysed by dihydrolipoyl dehydrogenase: lpdA (FND50_28895), lpdA (FND50_32140), lpdA (FND50_34020), lpdA (FND50_35160).
* Glutaryl-CoA => Crotonoyl-CoA. Glutaryl-CoA + Electron-transferring flavoprotein <=> Crotonoyl-CoA + Reduced electron-transferring flavoprotein + CO2 (R02488, EC 1.3.8.6). Catalysed by glutaryl-CoA dehydrogenase: FND50_29715.
* Crotonoyl-CoA => (S)-3-Hydroxybutanoyl-CoA. (S)-3-Hydroxybutanoyl-CoA <=> Crotonoyl-CoA + H2O (R03026, EC 4.2.1.17). Catalysed by enoyl-CoA hydratase: FND50_02705, FND50_14805, FND50_16985, FND50_26025; 3-hydroxyacyl-CoA dehydrogenase / enoyl-CoA hydratase / 3-hydroxybutyryl-CoA epimerase: FND50_03255, FND50_21130.
* (S)-3-Hydroxybutanoyl-CoA => Acetoacetyl-CoA. (S)-3-Hydroxybutanoyl-CoA + NAD+ <=> Acetoacetyl-CoA + NADH + H+ (R01975, EC 1.1.1.35). Catalysed by 3-hydroxyacyl-CoA dehydrogenase / enoyl-CoA hydratase / 3-hydroxybutyryl-CoA epimerase: FND50_03255, FND50_21130.
* Acetoacetyl-CoA => Acetyl-CoA. 2 Acetyl-CoA <=> CoA + Acetoacetyl-CoA (R00238, EC 2.3.1.9). Catalysed by acetyl-CoA C-acetyltransferase: FND50_01725, FND50_03250, FND50_06265, FND50_08735, FND50_08980, FND50_10780, FND50_11525, FND50_21135, FND50_24670, FND50_25585, FND50_26425, FND50_27540, FND50_30890, FND50_32630, FND50_32835, FND50_32845, FND50_35230, FND50_35610.
* 5-Hydroxykynurenamine => 4,6-Dihydroxyquinoline. 5-Hydroxykynurenamine + H2O + Oxygen <=> 4,6-Dihydroxyquinoline + Ammonia + Hydrogen peroxide + H2O (R04908, EC 1.4.3.4). Catalysed by monoamine oxidase: FND50_26990.
* Serotonin => 5-Hydroxyindoleacetaldehyde. Serotonin + H2O + Oxygen <=> 5-Hydroxyindoleacetaldehyde + Ammonia + Hydrogen peroxide (R02908, EC 1.4.3.4). Catalysed by monoamine oxidase: FND50_26990.
* 5-Hydroxyindoleacetaldehyde => 5-Hydroxyindoleacetate. 5-Hydroxyindoleacetaldehyde + NAD+ + H2O <=> 5-Hydroxyindoleacetate + H+ + NADH (R04903, EC 1.2.1.3). Catalysed by aldehyde dehydrogenase (NAD+): FND50_06165, FND50_08645, FND50_17015, FND50_21585, FND50_32705, FND50_33410, FND50_33505, FND50_33510, FND50_33610.
* Tryptamine => Indole-3-acetaldehyde. Tryptamine + H2O + Oxygen <=> Indole-3-acetaldehyde + Ammonia + Hydrogen peroxide (R02173, EC 1.4.3.4). Catalysed by monoamine oxidase: FND50_26990.
